One subsystem of Model Exported from COBRA Toolbox (emilpaulitz/PCM), a genome-scale metabolic model of Arabidopsis thaliana: 8 reactions and 4 genes.

1. beta-carotene 9-cis-all-trans isomerase, EC 5.2.1.14
   beta-Carotene ⇌ 9-cis-beta-Carotene  (chloroplast)
   Genes: D27
   Rhea 34455, 34456; KEGG R10282; MetaNetX MNXR113639

2. 9-cis-beta-carotene:O2 oxidoreductase (9',10'-cleaving), EC 1.13.11.68
   O2, oxygen + 9-cis-beta-Carotene ⇌ 9-cis-10'-Apo-beta-carotenal + beta-Ionone  (chloroplast)
   Genes: CCD7
   Rhea 34399, 34400; KEGG R10557; MetaNetX MNXR113887

3. 9-cis-10'-apo-beta-carotenal:O2 oxidoreductase (14,15-cleaving, carlactone-forming), EC 1.13.11.69
   2 O2, oxygen + 9-cis-10'-Apo-beta-carotenal ⇌ Carlactone + (2E,4E,6E)-7-Hydroxy-4-methylhepta-2,4,6-trienal  (chloroplast)
   Genes: CCD8
   Rhea 34403, 34404; KEGG R10558; MetaNetX MNXR196378

4. R13560, EC 1.14.-.-
   3 O2, oxygen + 2 Carlactone ⇌ 2 H2O, water + 2 (11R)-Carlactonoic acid  (chloroplast)
   Genes: CYP711A1
   KEGG R13560
   Note: Modified to account for stoichiometry; Mechanism unknown

5. R13563
   O2, oxygen + 2 (11R)-Carlactonoic acid ⇌ 2 H2O, water + 2 5-Deoxystrigol  (chloroplast)
   Genes: D27
   KEGG R13563
   Note: Modified to account for stoichiometry; Mechanism unknown

6. R08990, EC 1.14.13.-
   O2, oxygen + 2 5-Deoxystrigol ⇌ 2 Strigol  (chloroplast)
   Genes: D27
   KEGG R08990; MetaNetX MNXR112476
   Note: Modified to account for stoichiometry; Mechanism unknown

7. Strigol transporter
   Strigol [chloroplast] → Strigol [cytosol]

Boundary reactions, chloroplast, leaves the system: (2E,4E,6E)-7-Hydroxy-4-methylhepta-2,4,6-trienal.

Subsystem: Strigol biosynthesis